Chlorocyclohexane and chlorobenzene degradation in Fusobacterium nucleatum
Subsystem of 851.301 (emmamglass/PATHGENN), a genome-scale metabolic model of Fusobacterium nucleatum. It holds 4 reactions and 2 genes.
The model file names no subsystems; reactions are grouped by the subsystem or pathway that their identifiers have in BiGG, VMH, KEGG or MetaCyc, so a group may be only a fragment of its pathway.
The model names genes by KEGG entries, such as rer:RER_54220. These are probably homologs, not this organism's own genes.

reaction | equation | compartment | EC | gene rule | PMID
rxn03691_c: rxn03691 | 3-Chloro-cis,cis-muconate + H+ <=> Protoanemonin + Cl- + CO2 | cytosol | 5.5.1.1 | rer:RER_54220 | -
rxn03746_c: rxn03746 | 2,5-Dichlorohydroquinone + 2 NADH + O2 + H+ <=> 5-Chloro-1,2,4-trihydroxybenzene + H2O + 2 NAD + Cl- | cytosol | 1.14.13.- | phs:C2L64_40515 | -
rxn03749_c: rxn03749 | 2,4,6-Trichlorophenol + 2 NADH + O2 + H+ <=> 2,6-Dichlorohydroquinone + H2O + 2 NAD + Cl- | cytosol | 1.14.13.- | phs:C2L64_40515 | -
rxn03747_c: rxn03747 | 2,4,5-Trichlorophenol + 2 NADH + O2 + 2 H+ <=> H2O + 2 NAD + Cl- + 2,5-Dichlorohydroquinone | cytosol | 1.14.13.- | phs:C2L64_40515 | -